# De Novo Triacylglycerol Biosynthesis TG(19:0/a-21:0/18:0) (SMP0033454, PW034356)

Organism: Homo sapiens
Category: Metabolic

## Summary
A triglyceride (TG, triacylglycerol, TAG, or triacylglyceride) is an ester derived from glycerol and three fatty acids. Triglycerides are the main constituents of body fat in humans and other animals, as well as vegetable fat. They are also present in the blood to enable the bidirectional transference of adipose fat and blood glucose from the liver, and are a major component of human skin oils. (Wikipedia) De novo biosynthesis of triglycerides is also known as the phosphatidic acid pathway, and it is mainly associated with the liver and adipose tissue. All membrane-localized enzymes are coloured dark green in the image. First, dihydroxyacetone phosphate (or glycerone phosphate) from glycolysis is used by the cytosolic enzyme glycerol-3-phosphate dehydrogenase [NAD(+)] to synthesize sn-glycerol 3-phosphate. Second, the mitochondrial outer membrane enzyme glycerol-3-phosphate acyltransferase esterifies an acyl-group to the sn-1 position of sn-glycerol 3-phosphate to form 1-acyl-sn-glycerol 3-phosphate (lysophosphatidic acid or LPA). The next three steps are localized to the endoplasmic reticulum membrane. The enzyme 1-acyl-sn-glycerol-3-phosphate acyltransferase converts LPA into phosphatidic acid (1,2-diacyl-sn-glycerol 3-phosphate) by esterifying an acyl-group to the sn-2 position of the glycerol backbone. Next, magnesium-dependent phosphatidate phosphatase catalyzes the conversion of phosphatidic acid into diacylglycerol. Last, the enzyme diacylglycerol O-acyltransferase synthesizes triacylglycerol from diacylglycerol and a fatty acyl-CoA.

## Reactions
1. NADH + Dihydroxyacetone phosphate + Hydrogen Ion => NAD + Glycerol 3-phosphate; catalysed by Glycerol-3-phosphate dehydrogenase [NAD(+)], cytoplasmic (GPD1)
2. Nonadecanoyl-CoA + Glycerol 3-phosphate => Coenzyme A + LPA(19:0/0:0); catalysed by Glycerol-3-phosphate acyltransferase 1, mitochondrial (GPAM)
3. Anteisoheneicosanoyl-CoA + LPA(19:0/0:0) => Coenzyme A + PA(19:0/a-21:0); catalysed by 1-acyl-sn-glycerol-3-phosphate acyltransferase alpha (AGPAT1)
4. Water + PA(19:0/a-21:0) => DG(19:0/a-21:0/0:0) + Phosphate; catalysed by Phosphatidate phosphatase LPIN1 (LPIN1)
5. DG(19:0/a-21:0/0:0) + Stearoyl-CoA => Coenzyme A + TG(19:0/a-21:0/18:0); catalysed by Diacylglycerol O-acyltransferase 1 (DGAT1)

## Linked pathways
Glycolysis via Dihydroxyacetone phosphate

## Proteins
Glycerol-3-phosphate acyltransferase 1, mitochondrial (GPAM, Q9HCL2); Glycerol-3-phosphate dehydrogenase [NAD(+)], cytoplasmic (GPD1, P21695); 1-acyl-sn-glycerol-3-phosphate acyltransferase alpha (AGPAT1, Q99943); Diacylglycerol O-acyltransferase 1 (DGAT1, O75907); Phosphatidate phosphatase LPIN1 (LPIN1, Q14693)

## Metabolites
Anteisoheneicosanoyl-CoA; Coenzyme A; DG(19:0/a-21:0/0:0); Dihydroxyacetone phosphate; Glycerol 3-phosphate; Hydrogen Ion; LPA(19:0/0:0); NAD; NADH; Nonadecanoyl-CoA; PA(19:0/a-21:0); Phosphate; Stearoyl-CoA; TG(19:0/a-21:0/18:0); Water

## References
PMID 18238778, PMID 21873652, PMID 16214399, PMID 8944226, PMID 24549054, PMID 7772607, PMID 14702039, PMID 17974005